Nucleotide Metabolism in an organism or community that the file does not name
Subsystem of SRR9206372.asm1 (Gibbons-Lab/2021_microbiome_course_data), a genome-scale metabolic model of an organism or community that the file does not name. It holds 46 reactions and 18 genes.
The model file names no subsystems; reactions are grouped by the subsystem or pathway that their identifiers have in BiGG, VMH, KEGG or MetaCyc, so a group may be only a fragment of its pathway.

1. Adenylate kinase (Inorganic triphosphate) (ADK2), EC 2.7.4.3
   AMP + Inorganic triphosphate ⇌ ADP + Diphosphate  (cytosol)
   Genes: k141_43_271

2. Adenylate kinase (Inorganic triphosphate) (ADK2_1)
   AMP + Inorganic triphosphate ⇌ ADP + Diphosphate  (cytosol)
   Genes: k141_43_271

3. NCAIR synthetase and NCAIR mutase (AIRC4)
   5-amino-1-(5-phospho-D-ribosyl)imidazole + ATP + Bicarbonate → 5-amino-1-(5-phospho-D-ribosyl)imidazole-4-carboxylate + ADP + H+ + Phosphate  (cytosol)
   Genes: k141_9_21 and k141_9_22

4. Aspartate carbamoyltransferase (ASPCT_2)
   L-Aspartate + Carbamoyl phosphate → N-Carbamoyl-L-aspartate + H+ + Phosphate  (cytosol)
   Genes: k141_17_187

5. DTTP cytidine 5'-phosphotransferase (CDDTPP)
   Cytidine + DTTP ⇌ CMP + DTDP + H+  (cytosol)
   Genes: k141_54_32

6. CMP deaminase (CMPDAi), EC 3.5.4.12
   CMP + H2O + H+ → Ammonium + UMP  (cytosol)
   Genes: k141_30_71

7. CTP synthase  NH3 (CTPS1), EC 6.3.4.2
   ATP + Ammonium + UTP → ADP + CTP + 2 H+ + Phosphate  (cytosol)
   Genes: k141_5_67

8. Cytidine kinase (ATP) (CYTDK1_1)
   ATP + Cytidine → ADP + CMP + H+  (cytosol)
   Genes: k141_54_32

9. Cytidine kinase (GTP) (CYTDK2_1)
   Cytidine + GTP → CMP + GDP + H+  (cytosol)
   Genes: k141_54_32

10. Cytidylate kinase (dCMP,dGTP) (CYTK11_1)
   Cytidine + DGTP ⇌ CMP + DGDP + H+  (cytosol)
   Genes: k141_54_32

11. DATP cytidine 5'-phosphotransferase (DACTPP)
   Cytidine + DATP → CMP + DADP + H+  (cytosol)
   Genes: k141_54_32

12. Deoxyadenosine kinase (DADNK_1)
   ATP + Deoxyadenosine → ADP + DAMP + H+  (cytosol)
   Genes: k141_5_38

13. DATP uridine 5'-phosphotransferase (DAUPP)
   DATP + Uridine → DADP + UMP + H+  (cytosol)
   Genes: k141_54_32

14. DCTP cytidine 5'-phosphotransferase (DCPP)
   Cytidine + DCTP → CMP + DCDP + H+  (cytosol)
   Genes: k141_54_32

15. ATP deoxyguanosine 5'-phosphotransferase (DGNSK_1)
   ATP + Deoxyguanosine → ADP + DGMP + H+  (cytosol)
   Genes: k141_5_38

16. DGTP uridine 5'-phosphotransferase (DGUPP)
   DGTP + Uridine → DGDP + UMP + H+  (cytosol)
   Genes: k141_54_32

17. Dihydoorotic acid dehydrogenase NAD (DHORD6)
   (S)-Dihydroorotate + NAD+ → H+ + NADH + Orotate  (cytosol)
   Genes: k141_17_40 or (k141_17_181 and k141_17_182)

18. DTTP uridine 5'-phosphotransferase (DTUPP)
   DTTP + Uridine → DTDP + UMP + H+  (cytosol)
   Genes: k141_54_32

19. DUTP cytidine 5'-phosphotransferase (DUCYTP)
   Cytidine + DUTP → CMP + DUDP + H+  (cytosol)
   Genes: k141_54_32

20. DUTP uridine 5'-phosphotransferase (DUUPP)
   DUTP + Uridine → DUDP + UMP + H+  (cytosol)
   Genes: k141_54_32

21. Glutamyl-tRNA synthetase (GLUTRS_3)
   ATP + L-Glutamate + TRNA (Glu) → AMP + L-Glutamyl-tRNA(Glu) + Diphosphate  (cytosol)
   Genes: k141_14_57

22. 5-Methylcytosine aminohydrolase (MCSNAH), EC 3.5.4.1
   5-Methylcytosine + H2O + H+ → Ammonium + Thymine  (cytosol)
   Genes: k141_44_35

23. Nucleoside triphosphate pyrophosphorylase (ditp) (NTPP10_1)
   DITP(4-) + H2O → DIMP C10H12N4O7P + Diphosphate + H+  (cytosol)
   Genes: k141_48_101

24. Nucleoside triphosphate pyrophosphorylase (xtp) (NTPP11_1)
   H2O + XTP → Diphosphate + Xanthosine 5'-phosphate + H+  (cytosol)
   Genes: k141_48_101

25. Nucleoside triphosphate pyrophosphorylase (dgtp) (NTPP1_1)
   DGTP + H2O → DGMP + Diphosphate + H+  (cytosol)
   Genes: k141_48_101

26. Nucleoside triphosphate pyrophosphorylase (gtp) (NTPP2_1)
   GTP + H2O → GMP + Diphosphate + H+  (cytosol)
   Genes: k141_48_101

27. Nucleoside triphosphate pyrophosphorylase (utp) (NTPP8_1)
   H2O + UTP → Diphosphate + UMP + H+  (cytosol)
   Genes: k141_48_101

28. Nucleoside triphosphate pyrophosphorylase (itp) (NTPP9_1)
   H2O + ITP → IMP + Diphosphate + H+  (cytosol)
   Genes: k141_48_101

29. Purine-nucleoside phosphorylase (Adenosine) (PUNP1_1)
   Adenosine + Phosphate ⇌ Adenine + Alpha-D-Ribose 1-phosphate  (cytosol)
   Genes: k141_16_23

30. Purine-nucleoside phosphorylase (Deoxyadenosine) (PUNP2_1)
   Deoxyadenosine + Phosphate ⇌ 2-Deoxy-D-ribose 1-phosphate + Adenine  (cytosol)
   Genes: k141_16_23

31. Deoxyuridine phosphorylase (DURIPP_1)
   Deoxyuridine + Phosphate ⇌ 2-Deoxy-D-ribose 1-phosphate + Uracil  (cytosol)
   Genes: k141_16_23

32. Purine-nucleoside phosphorylase (Deoxyguanosine) (PUNP4_1)
   Deoxyguanosine + Phosphate ⇌ 2-Deoxy-D-ribose 1-phosphate + Guanine  (cytosol)
   Genes: k141_16_23

33. Purine-nucleoside phosphorylase (Deoxyinosine) (PUNP6_1)
   Deoxyinosine + Phosphate ⇌ 2-Deoxy-D-ribose 1-phosphate + Hypoxanthine  (cytosol)
   Genes: k141_16_23

34. Purine-nucleoside phosphorylase (Inosine) (PUNP5_1)
   Inosine + Phosphate ⇌ Hypoxanthine + Alpha-D-Ribose 1-phosphate  (cytosol)
   Genes: k141_16_23

35. Purine-nucleoside phosphorylase (Xanthosine) (PUNP7_1)
   Phosphate + Xanthosine ⇌ Alpha-D-Ribose 1-phosphate + Xanthine  (cytosol)
   Genes: k141_16_23

36. Purine-nucleoside phosphorylase (Guanosine) (PUNP3_1)
   Guanosine + Phosphate → Guanine + Alpha-D-Ribose 1-phosphate  (cytosol)
   Genes: k141_16_23

37. Thymidine kinase (ATP:thymidine) (TMDK1_1)
   ATP + Thymidine → ADP + DTMP + H+  (cytosol)
   Genes: k141_38_98

38. UTP cytidine 5'-phosphotransferase (UCPP)
   Cytidine + UTP → CMP + UDP + H+  (cytosol)
   Genes: k141_54_32

39. DCTP uridine 5'-phosphotransferase (UDCTPP)
   DCTP + Uridine → DCDP + UMP + H+  (cytosol)
   Genes: k141_54_32

40. UTP uridine 5'-phosphotransferase (UDUPP)
   Uridine + UTP → UDP + UMP + H+  (cytosol)
   Genes: k141_54_32

41. Uridine kinase (ATP:Uridine) (URIK1_1)
   ATP + Uridine → ADP + UMP + H+  (cytosol)
   Genes: k141_54_32

42. Uridine kinase (GTP:Uridine) (URIK2_1)
   GTP + Uridine → GDP + UMP + H+  (cytosol)
   Genes: k141_54_32

43. Uridine kinase (ITP:Uridine) (URIK3_1)
   ITP + Uridine → IDP + UMP + H+  (cytosol)
   Genes: k141_54_32

44. ITP cytidine 5'-phosphotransferase (UUPP)
   Cytidine + ITP → CMP + IDP + H+  (cytosol)
   Genes: k141_38_43

45. Deoxyuridine kinase (ATP:Deoxyuridine) (DURIK1_1)
   ATP + Deoxyuridine → ADP + DUMP + H+  (cytosol)
   Genes: k141_38_98

46. 5'-nucleotidase (dUMP) (NTD1_1)
   DUMP + H2O → Deoxyuridine + Phosphate  (cytosol)
   Genes: k141_38_98 or k141_43_264

Genes: k141_43_271, k141_9_21, k141_9_22, k141_17_187, k141_54_32, k141_30_71, k141_5_67, k141_5_38, k141_17_40, k141_17_181, k141_17_182, k141_38_98, k141_16_23, k141_14_57, k141_44_35, k141_43_264, k141_48_101, k141_38_43